One subsystem of 1403338.3 (emmamglass/Bacterial_Pathogens_GENRE_Database), a genome-scale metabolic model of Porphyromonas gingivalis A7A1-28: 21 reactions and 26 genes.
The model file names no subsystems; reactions are grouped by the subsystem or pathway that their identifiers have in BiGG, VMH, KEGG or MetaCyc, so a group may be only a fragment of its pathway.
Gene identifiers with a prefix, such as sng:SNE_A16900, appear to be sequence matches in KEGG and can belong to other species.

1. L-Lysine:tRNALys ligase (AMP-forming), EC 6.1.1.6
   L-Lysine + tRNA(Lys) + ATP ⇌ L-Lysyl-tRNA + PPi + AMP  (cytosol)
   Genes: sng:SNE_A16900 or pgi:PG_1370 or ahk:NCTC10172_01115

2. L-Leucine:tRNA(Leu) ligase (AMP-forming), EC 6.1.1.4
   L-Leucine + tRNA(Leu) + ATP ⇌ L-Leucyl-tRNA + PPi + AMP + H+  (cytosol)
   Genes: pgt:PGTDC60_1912

3. Arginyl-tRNA synthetase, EC 6.1.1.19
   tRNA(Arg) + ATP + L-Arginine ⇌ L-Arginyl-tRNA + PPi + AMP + H+  (cytosol)
   Genes: pgt:PGTDC60_0547

4. L-Serine:tRNA(Ser) ligase (AMP-forming), EC 6.1.1.11
   tRNA(Ser) + ATP + L-Serine ⇌ L-Seryl-tRNA(Ser) + PPi + AMP + 2 H+  (cytosol)
   Genes: pgi:PG_0316

5. L-Phenylalanine:tRNA(Ala) ligase (AMP-forming), EC 6.1.1.20
   L-Phenylalanine + tRNA(Phe) + ATP ⇌ L-Phenylalanyl-tRNA(Phe) + PPi + AMP + H+  (cytosol)
   Genes: pgi:PG_1771 or pgn:PGN_2045

6. L-Cysteine:tRNA(Cys) ligase (AMP-forming), EC 6.1.1.16
   tRNA(Cys) + ATP + L-Cysteine ⇌ L-Cysteinyl-tRNA(Cys) + PPi + AMP + H+  (cytosol)
   Genes: pgt:PGTDC60_0138

7. L-Tyrosine:tRNA(Tyr) ligase (AMP-forming), EC 6.1.1.1
   L-Tyrosine + tRNA(Tyr) + ATP ⇌ L-Tyrosyl-tRNA(Tyr) + PPi + AMP + H+  (cytosol)
   Genes: pgn:PGN_0360 or mbc:MYB_02065

8. L-Valine:tRNAVal ligase (AMP-forming), EC 6.1.1.9
   L-Valine + tRNA(Val) + ATP ⇌ L-Valyl-tRNA(Val) + PPi + AMP + H+  (cytosol)
   Genes: pgi:PG_1132

9. L-Tryptophan -tRNA(Trp) ligase (AMP-forming), EC 6.1.1.2
   tRNA(Trp) + ATP + L-Tryptophan ⇌ L-Tryptophanyl-tRNA(Trp) + PPi + AMP + H+  (cytosol)
   Genes: pgi:PG_2085

10. Histidyl-tRNA synthetase, EC 6.1.1.21
   L-Histidine + tRNA(His) + ATP ⇌ L-Histidyl-tRNA(His) + PPi + AMP + H+  (cytosol)
   Genes: pgi:PG_2062

11. L-Glutamine:tRNA(Gln) ligase (AMP-forming), EC 6.1.1.18
   tRNA(Gln) + ATP + L-Glutamine ⇌ Gln-tRNA(Gln) + PPi + AMP + H+  (cytosol)
   Genes: pgi:PG_1951

12. Glu-Trna(Gln):L-Glutamine Amido-Ligase(Adp-Forming), EC 6.3.5.7
   Glu-tRNA(Gln) + H2O + ATP + L-Glutamine ⇌ Gln-tRNA(Gln) + ADP + Phosphate + L-Glutamate + H+  (cytosol)
   Genes: msi:Msm_0335

13. Glutamate-Trna Ligase (Glutamyl-Trna Synthetase) (Glurs), Putative, EC 6.1.1.24
   ATP + L-Glutamate + tRNA(Gln) ⇌ PPi + AMP + Glu-tRNA(Gln)  (cytosol)
   Genes: pgt:PGTDC60_0732

14. Alanine---Trna Ligase, EC 6.1.1.7
   tRNA(Ala) + ATP + L-Alanine ⇌ L-Alanyl-tRNA + PPi + AMP + H+  (cytosol)
   Genes: pgn:PGN_1381

15. L-Threonine:tRNA(Thr) ligase (AMP-forming), EC 6.1.1.3
   L-Threonine + tRNA(Thr) + ATP ⇌ L-Threonyl-tRNA(Thr) + PPi + AMP + 2 H+  (cytosol)
   Genes: pgn:PGN_0962

16. Asparaginyl-Trna Synthetase, Miotchondrial, EC 6.1.1.22
   tRNA(Asn) + ATP + L-Asparagine ⇌ Asn-tRNA(Asn) + PPi + AMP + H+  (cytosol)
   Genes: pgi:PG_1121

17. Glycine:tRNA(Gly) ligase (AMP-forming), EC 6.1.1.14
   tRNA(Gly) + ATP + Glycine ⇌ Glycyl-tRNA(Gly) + PPi + AMP + H+  (cytosol)
   Genes: pgn:PGN_0209

18. Isoleucyl-tRNA synthetase, EC 6.1.1.5
   tRNA(Ile) + ATP + L-Isoleucine ⇌ L-Isoleucyl-tRNA(Ile) + PPi + AMP + H+  (cytosol)
   Genes: sms:SMDSEM_019 or pgt:PGTDC60_0705

19. L-Proline:tRNA(Pro) ligase (AMP-forming), EC 6.1.1.15
   tRNA(Pro) + L-Proline + ATP ⇌ L-Prolyl-tRNA(Pro) + PPi + AMP + 2 H+  (cytosol)
   Genes: pgn:PGN_0987

20. Aspartyl-tRNA synthetase, EC 6.1.1.12, 6.1.1.23
   tRNA(Asp) + ATP + L-Aspartate ⇌ L-Aspartyl-tRNA(Asp) + PPi + AMP + H+  (cytosol)
   Genes: pgi:PG_0153

21. L-Methionine:tRNAMet ligase (AMP-forming), EC 6.1.1.10
   tRNA(Met) + ATP + L-Methionine ⇌ PPi + AMP + H+ + L-Methionyl-tRNA  (cytosol)
   Genes: pgn:PGN_0281

Genes: sng:SNE_A16900, pgi:PG_1370, ahk:NCTC10172_01115, pgt:PGTDC60_1912, pgt:PGTDC60_0547, pgi:PG_0316, pgi:PG_1771, pgn:PGN_2045, pgt:PGTDC60_0138, pgn:PGN_0360, mbc:MYB_02065, pgi:PG_1132, pgi:PG_2085, pgi:PG_2062, msi:Msm_0335, pgi:PG_1951, pgn:PGN_1381, pgn:PGN_0962, pgt:PGTDC60_0732, pgi:PG_1121, pgn:PGN_0209, sms:SMDSEM_019, pgt:PGTDC60_0705, pgn:PGN_0987, pgi:PG_0153, pgn:PGN_0281

Subsystem: Aminoacyl-tRNA biosynthesis